tetrahydromethanopterin biosynthesis in an organism or community that the file does not name
Subsystem of bin27.fa_assembly.RAST.mdl (vicru93/Community-scale-metabolic-modelling-in-AD), a genome-scale metabolic model of an organism or community that the file does not name. It holds 3 reactions and 4 genes.
The model file names no subsystems; reactions are grouped by the subsystem or pathway that their identifiers have in BiGG, VMH, KEGG or MetaCyc, so a group may be only a fragment of its pathway.

reaction | equation | compartment | EC | gene rule | PMID
rxn40752_c0: [c0] | H4MPT + an oxidized electron carrier <-> 7,8-Dihydromethanopterin + A(H2) | cytosol | 1.5.99.15 | bin27.fa_assembly.RAST.CDS.1591 | -
rxn46469_c0: [c0] | 4-(beta-D-ribofuranosyl)-N-succinylaminobenzene 5'-phosphate <-> Fumarate + (1S)-1-(4-aminophenyl)-1,4-anhydro-5-O-phosphonato-D-ribitol | cytosol | 4.3.2.- | bin27.fa_assembly.RAST.CDS.2745 | -
rxn46822_c0: [c0] | (1S)-1-(4-aminophenyl)-1,4-anhydro-5-O-phosphonato-D-ribitol + [1-(2-amino-7-methyl-4-oxo-7,8-dihydro-3H-pteridin-6-yl)]ethyl diphosphate -> PPi + [1-(2-amino-7-methyl-4-oxo-7,8-dihydro-3H-pteridin-6-yl)]ethyl-4-(beta-D-ribofuranosyl)aminobenzene 5'-phosphate | cytosol | - | bin27.fa_assembly.RAST.CDS.3118_mRNA and bin27.fa_assembly.RAST.CDS.3118 | -